A KEGG organism pathway
Organism: Rhodoferax sp. AJA081-3 (Prokaryotes > Bacteria > Betaproteobacteria > Rhodoferax)
Derived from the reference map by orthology, which does not show that the pathway is active here.

## Reactions
* Geranylgeranyl diphosphate => Prephytoene diphosphate. 2 Geranylgeranyl diphosphate <=> Diphosphate + Prephytoene diphosphate (R02065, EC 2.5.1.32). Catalysed by 15-cis-phytoene synthase: hpnD (HZ993_05235).
* Prephytoene diphosphate => 15-cis-Phytoene. Prephytoene diphosphate <=> Diphosphate + 15-cis-Phytoene (R04218, EC 2.5.1.32). Catalysed by 15-cis-phytoene synthase: hpnD.
* Prephytoene diphosphate => 15-cis-Phytoene. Prephytoene diphosphate <=> all-trans-Phytoene + Diphosphate (R07270, EC 2.5.1.32). Catalysed by 15-cis-phytoene synthase: hpnD.

This pathway is Carotenoid biosynthesis - Rhodoferax sp. AJA081-3.
KEGG pathway rhoa00906
Class: Metabolism > Metabolism of terpenoids and polyketides
